Aminoacyl-tRNA biosynthesis in Homo sapiens
Subsystem of humanGEM (SysBioChalmers/EnzymeConstrained_humanModels), a genome-scale metabolic model of Homo sapiens. It holds 21 reactions and 57 genes.

1. HMR_5130, EC 6.1.1.1
   ATP + tRNA(tyr) + tyrosine → AMP + L-tyrosyl-tRNA(tyr) + PPi  (cytosol)
   Genes: YARS1 or YARS2

2. HMR_5131, EC 6.1.1.7
   alanine + ATP + tRNA(ala) → AMP + L-alanyl-tRNA(ala) + PPi  (cytosol)
   Genes: AARS1 or AARS2

3. HMR_5132, EC 6.1.1.19
   arginine + ATP + tRNA(arg) → AMP + L-arginyl-tRNA(arg) + PPi  (cytosol)
   Genes: RARS1 or RARS2

4. HMR_5133, EC 6.1.1.22
   asparagine + ATP + tRNA(asn) → AMP + L-asparaginyl-tRNA(asn) + PPi  (cytosol)
   Genes: NARS1 or NARS2

5. HMR_5134, EC 6.1.1.12
   aspartate + ATP + tRNA(asp) → AMP + L-aspartyl-tRNA(asp) + PPi  (cytosol)
   Genes: DARS1 or DARS2

6. HMR_5135, EC 6.1.1.16
   ATP + cysteine + tRNA(cys) → AMP + L-cysteinyl-tRNA(cys) + PPi  (cytosol)
   Genes: CARS1 or CARS2 or ENSG00000278191

7. HMR_5136, EC 6.1.1.18
   ATP + glutamine + tRNA(gln) → AMP + L-glutaminyl-tRNA(gln) + PPi  (cytosol)
   Genes: QARS1

8. HMR_5137, EC 6.1.1.17
   ATP + glutamate + tRNA(glu) → AMP + L-glutamyl-tRNA(glu) + PPi  (cytosol)
   Genes: EARS2 or EPRS1

9. HMR_5138, EC 6.1.1.14
   ATP + glycine + tRNA(gly) → AMP + glycyl-tRNA(gly) + PPi  (cytosol)
   Genes: GARS1

10. HMR_5139, EC 6.1.1.21
   ATP + histidine + tRNA(his) → AMP + L-histidyl-tRNA(his) + PPi  (cytosol)
   Genes: HARS2 or HARS1

11. HMR_5140, EC 6.1.1.5
   ATP + isoleucine + tRNA(ile) → AMP + L-isoleucyl-tRNA(ile) + PPi  (cytosol)
   Genes: IARS2 or IARS1

12. HMR_5141, EC 6.1.1.4
   ATP + leucine + tRNA(leu) → AMP + L-leucyl-tRNA(leu) + PPi  (cytosol)
   Genes: LARS2 or LARS1

13. HMR_5142, EC 6.1.1.6
   ATP + lysine + tRNA(lys) → AMP + L-lysyl-tRNA(lys) + PPi  (cytosol)
   Genes: KARS1

14. HMR_5143, EC 6.1.1.10
   ATP + methionine + tRNA(met) → AMP + L-methionyl-tRNA(met) + PPi  (cytosol)
   Genes: MARS1 or MARS2

15. HMR_5144, EC 2.1.2.9
   10-formyl-THF + L-methionyl-tRNA(met) → N-formylmethionyl-tRNA + THF  (cytosol)
   Genes: MTFMT

16. HMR_5145, EC 6.1.1.20
   ATP + phenylalanine + tRNA(phe) → AMP + L-phenylalanyl-tRNA(phe) + PPi  (cytosol)
   Genes: FARSB or FARS2 or FARSA

17. HMR_5146, EC 6.1.1.15
   ATP + proline + tRNA(pro) → AMP + L-prolyl-tRNA(pro) + PPi  (cytosol)
   Genes: EPRS1 or PARS2

18. HMR_5147, EC 6.1.1.11
   ATP + serine + tRNA(ser) → AMP + L-seryl-tRNA(ser) + PPi  (cytosol)
   Genes: SARS1 or SARS2 or ENSG00000283104

19. HMR_5148, EC 6.1.1.3
   ATP + threonine + tRNA(thr) → AMP + L-threonyl-tRNA(thr) + PPi  (cytosol)
   Genes: TARS1 or TARS2 or TARS3

20. HMR_5149, EC 6.1.1.2
   ATP + tRNA(trp) + tryptophan → AMP + L-tryptophanyl-tRNA(trp) + PPi  (cytosol)
   Genes: WARS2 or WARS1

21. HMR_5150, EC 6.1.1.9
   ATP + tRNA(val) + valine → AMP + L-valyl-tRNA(val) + PPi  (cytosol)
   Genes: ENSG00000096171 or VARS2 or VARS1 or ENSG00000206476 or ENSG00000223494 or ENSG00000224264 or ENSG00000226589 or ENSG00000227686 or ENSG00000230985 or ENSG00000231116 or ENSG00000231945 or ENSG00000234032 or ENSG00000236178 or ENSG00000285089 or ENSG00000285192 or ENSG00000285213 or ENSG00000285224 or ENSG00000285515

Genes: YARS1, YARS2, AARS1, AARS2, RARS1, RARS2, NARS1, NARS2, DARS1, DARS2, CARS1, CARS2, ENSG00000278191, QARS1, EARS2, EPRS1, GARS1, HARS2, HARS1, IARS2, IARS1, LARS2, LARS1, KARS1, MARS1, MARS2, MTFMT, FARSB, FARS2, FARSA, PARS2, SARS1, SARS2, ENSG00000283104, TARS1, TARS2, TARS3, WARS2, WARS1, ENSG00000096171, VARS2, VARS1, ENSG00000206476, ENSG00000223494, ENSG00000224264, ENSG00000226589, ENSG00000227686, ENSG00000230985, ENSG00000231116, ENSG00000231945, ENSG00000234032, ENSG00000236178, ENSG00000285089, ENSG00000285192, ENSG00000285213, ENSG00000285224, ENSG00000285515